Biosynthesis of nucleotide sugars - Molossus molossus (Pallas's mastiff bat)
KEGG pathway mmf01250
Organism: Molossus molossus (Pallas's mastiff bat) (Eukaryotes > Animals > Mammals > Chiroptera)
Projected from a reference pathway through KEGG orthologs, so not all of it need apply to this organism.
Class: Pathway map

CMP-Neu5Ac/Neu5Gc biosynthesis, animals, UDP-GlcNAc => CMP-Neu5Ac => CMP-Neu5Gc (module M00955, complete in this genome)
1) UDP-N-acetyl-alpha-D-glucosamine => N-Acetyl-D-mannosamine. UDP-N-acetyl-alpha-D-glucosamine + H2O <=> N-Acetyl-D-mannosamine + UDP (R00414, EC 3.2.1.183). Catalysed by bifunctional UDP-N-acetylglucosamine 2-epimerase / N-acetylmannosamine kinase: GNE (118629733).
2) N-Acetyl-D-mannosamine => N-Acetyl-D-mannosamine 6-phosphate. ATP + N-Acetyl-D-mannosamine <=> ADP + N-Acetyl-D-mannosamine 6-phosphate (R02705, EC 2.7.1.60). Catalysed by bifunctional UDP-N-acetylglucosamine 2-epimerase / N-acetylmannosamine kinase: GNE.
3) N-Acetyl-D-mannosamine 6-phosphate => N-Acetylneuraminate 9-phosphate. N-Acetylneuraminate 9-phosphate + Orthophosphate <=> N-Acetyl-D-mannosamine 6-phosphate + Phosphoenolpyruvate + H2O (R04435, EC 2.5.1.56, 2.5.1.57). Catalysed by sialic acid synthase: NANS (118629683).
4) N-Acetylneuraminate 9-phosphate => N-Acetylneuraminate. N-Acetylneuraminate 9-phosphate + H2O <=> N-Acetylneuraminate + Orthophosphate (R01805, EC 3.1.3.29). Catalysed by N-acylneuraminate-9-phosphatase: NANP (118618105).
5) N-Acetylneuraminate <=> CMP-N-acetylneuraminate. CTP + N-Acetylneuraminate <=> Diphosphate + CMP-N-acetylneuraminate (R01117, EC 2.7.7.43). Catalysed by N-acylneuraminate/3-deoxy-D-glycero-D-galacto-nononate cytidylyltransferase: CMAS (118624507).
6) CMP-N-acetylneuraminate <=> CMP-N-glycoloylneuraminate. Reaction R01115. No gene is listed for this step.

UDP-GlcNAc biosynthesis, eukaryotes, Fru-6P => UDP-GlcNAc (module M00892, complete in this genome)
1) D-Fructose 6-phosphate => D-Glucosamine 6-phosphate. L-Glutamine + D-Fructose 6-phosphate <=> L-Glutamate + D-Glucosamine 6-phosphate (R00768, EC 2.6.1.16). Catalysed by glutamine---fructose-6-phosphate transaminase (isomerizing): GFPT2 (118615308), GFPT1 (118630695).
2) D-Glucosamine 6-phosphate => N-Acetyl-D-glucosamine 6-phosphate. Acetyl-CoA + D-Glucosamine 6-phosphate <=> CoA + N-Acetyl-D-glucosamine 6-phosphate (R02058, EC 2.3.1.4). Catalysed by glucosamine-phosphate N-acetyltransferase: GNPNAT1 (118635682).
3) N-Acetyl-D-glucosamine 6-phosphate <=> N-Acetyl-alpha-D-glucosamine 1-phosphate (R08193, EC 5.4.2.3). Catalysed by phosphoacetylglucosamine mutase: PGM3 (118620694).
4) N-Acetyl-alpha-D-glucosamine 1-phosphate => UDP-N-acetyl-alpha-D-glucosamine. UTP + N-Acetyl-alpha-D-glucosamine 1-phosphate <=> Diphosphate + UDP-N-acetyl-alpha-D-glucosamine (R00416, EC 2.7.7.23). Catalysed by UDP-N-acetylglucosamine/UDP-N-acetylgalactosamine diphosphorylase: UAP1L1 (118630244), UAP1 (118637943).

UDP-Glc biosynthesis, Glc => UDP-Glc (module M00549, complete in this genome)
1) alpha-D-Glucose => alpha-D-Glucose 6-phosphate. ATP + alpha-D-Glucose <=> ADP + alpha-D-Glucose 6-phosphate (R01786, EC 2.7.1.1, 2.7.1.2). Catalysed by hexokinase: HK2 (118630629), HKDC1 (118632470), HK1 (118632471), HK3 (118644012); glucokinase: GCK (118619794).
2) alpha-D-Glucose 6-phosphate => D-Glucose 1-phosphate. D-Glucose 1-phosphate <=> alpha-D-Glucose 6-phosphate (R00959, EC 5.4.2.2). Catalysed by phosphoglucomutase: PGM1 (118626856); phosphoglucomutase / phosphopentomutase: PGM2 (118618692).
3) D-Glucose 1-phosphate => UDP-glucose. UTP + D-Glucose 1-phosphate <=> Diphosphate + UDP-glucose (R00289, EC 2.7.7.9). Catalysed by UTP--glucose-1-phosphate uridylyltransferase: UGP2 (118630771).

GDP-Man biosynthesis, Man => GDP-Man (module M01015, complete in this genome)
1) D-Mannose => D-Mannose 6-phosphate. ATP + D-Mannose <=> ADP + D-Mannose 6-phosphate (R01326, EC 2.7.1.1). Catalysed by hexokinase: HK2, HKDC1, HK1, HK3.
2) D-Mannose 6-phosphate <=> D-Mannose 1-phosphate (R01818, EC 5.4.2.8). Catalysed by phosphomannomutase: PMM1 (118624626), PMM2 (118642573).
3) D-Mannose 1-phosphate => GDP-mannose. GTP + D-Mannose 1-phosphate <=> Diphosphate + GDP-mannose (R00885, EC 2.7.7.13). Catalysed by mannose-1-phosphate guanylyltransferase: GMPPA (118625253), GMPPB (118633159).

UDP-Gal biosynthesis, Gal => UDP-Gal (module M00554, complete in this genome)
1) alpha-D-Galactose => alpha-D-Galactose 1-phosphate. ATP + alpha-D-Galactose <=> ADP + alpha-D-Galactose 1-phosphate (R01092, EC 2.7.1.6). Catalysed by galactokinase: GALK1 (118634332).
2) alpha-D-Galactose 1-phosphate => UDP-alpha-D-galactose. UDP-glucose + alpha-D-Galactose 1-phosphate <=> D-Glucose 1-phosphate + UDP-alpha-D-galactose (R00955, EC 2.7.7.12). Catalysed by UDPglucose--hexose-1-phosphate uridylyltransferase: GALT (118629668).

GDP-L-Fuc biosynthesis, GDP-Man => GDP-L-Fuc (module M01016, complete in this genome)
1) GDP-mannose => GDP-4-dehydro-6-deoxy-D-mannose. GDP-mannose <=> GDP-4-dehydro-6-deoxy-D-mannose + H2O (R00888, EC 4.2.1.47). Catalysed by GDPmannose 4,6-dehydratase: GMDS (118626654).
2) GDP-4-dehydro-6-deoxy-D-mannose => GDP-L-fucose. GDP-L-fucose + NADP+ <=> GDP-4-dehydro-6-deoxy-D-mannose + NADPH + H+ (R05692, EC 1.1.1.271). Catalysed by GDP-L-fucose synthase: GFUS (118643277).

GDP-L-Fuc biosynthesis, L-Fuc => GDP-L-Fuc (module M01001, complete in this genome)
1) L-Fucose => L-Fucose 1-phosphate. ATP + L-Fucose <=> ADP + L-Fucose 1-phosphate (R03161, EC 2.7.1.52). Catalysed by fucokinase: FCSK (118638435).
2) L-Fucose 1-phosphate => GDP-L-fucose. GTP + L-Fucose 1-phosphate <=> Diphosphate + GDP-L-fucose (R01951, EC 2.7.7.30). Catalysed by fucose-1-phosphate guanylyltransferase: FPGT (118626998).

UDP-Xyl/L-Ara biosynthesis, UDP-Glc => UDP-Xyl => UDP-L-Ala (module M00997, partly present)
1) UDP-glucose => UDP-glucuronate. UDP-glucose + H2O + 2 NAD+ <=> UDP-glucuronate + 2 NADH + 2 H+ (R00286, EC 1.1.1.22). Catalysed by UDPglucose 6-dehydrogenase: UGDH (118633742).
2) UDP-glucuronate => UDP-D-xylose. UDP-glucuronate <=> UDP-D-xylose + CO2 (R01384, EC 4.1.1.35). Catalysed by UDP-glucuronate decarboxylase: UXS1 (118630683).
3) UDP-D-xylose <=> UDP-L-arabinose. Reaction R01473. No gene is listed for this step.

Further reactions
* dTDP-glucose => dTDP-4-oxo-6-deoxy-D-glucose. dTDP-glucose <=> dTDP-4-oxo-6-deoxy-D-glucose + H2O (R06513, EC 4.2.1.46). Catalysed by dTDP-glucose 4,6-dehydratase: TGDS (118622869).
* D-Fructose 6-phosphate <=> D-Mannose 6-phosphate. D-Mannose 6-phosphate <=> D-Fructose 6-phosphate (R00772, EC 5.3.1.8). Catalysed by mannose-6-phosphate isomerase: MPI (118616030).
* N-Acetyl-alpha-D-galactosamine 1-phosphate => UDP-N-acetyl-D-galactosamine. UTP + N-Acetyl-alpha-D-galactosamine 1-phosphate <=> Diphosphate + UDP-N-acetyl-D-galactosamine (R10183, EC 2.7.7.83). Catalysed by UDP-N-acetylglucosamine/UDP-N-acetylgalactosamine diphosphorylase: UAP1L1, UAP1.
* D-Mannose 6-phosphate => 3-Deoxy-D-glycero-D-galacto-non-2-ulopyranosonate 9-phosphate. Phosphoenolpyruvate + D-Mannose 6-phosphate + H2O <=> 3-Deoxy-D-glycero-D-galacto-non-2-ulopyranosonate 9-phosphate + Orthophosphate (R11439, EC 2.5.1.132). Catalysed by sialic acid synthase: NANS.
* 3-Deoxy-D-glycero-D-galacto-non-2-ulopyranosonate => CMP-3-deoxy-D-glycero-D-galacto-non-2-ulopyranosonate. CTP + 3-Deoxy-D-glycero-D-galacto-non-2-ulopyranosonate <=> Diphosphate + CMP-3-deoxy-D-glycero-D-galacto-non-2-ulopyranosonate (R11441, EC 2.7.7.92). Catalysed by N-acylneuraminate/3-deoxy-D-glycero-D-galacto-nononate cytidylyltransferase: CMAS.
* myo-Inositol => D-Glucuronate. myo-Inositol + Oxygen <=> D-Glucuronate + H2O (R01184, EC 1.13.99.1). Catalysed by inositol oxygenase: MIOX (118641155).
* N-Acetyl-D-glucosamine => N-Acetyl-D-glucosamine 6-phosphate. ATP + N-Acetyl-D-glucosamine <=> ADP + N-Acetyl-D-glucosamine 6-phosphate (R01201, EC 2.7.1.59). Catalysed by N-acetylglucosamine kinase: NAGK (118630995).
* UDP-glucose <=> UDP-alpha-D-galactose (R00291, EC 5.1.3.2). Catalysed by UDP-glucose 4-epimerase: GALE (118626475).
* alpha-D-Glucose 6-phosphate <=> D-Fructose 6-phosphate (R13199, EC 5.3.1.9). Catalysed by glucose-6-phosphate isomerase: GPI (118638466).
* D-Fructose => D-Fructose 6-phosphate. ATP + D-Fructose <=> ADP + D-Fructose 6-phosphate (R00760, EC 2.7.1.1). Catalysed by hexokinase: HK2, HKDC1, HK1, HK3.
* D-Glucosamine => D-Glucosamine 6-phosphate. ATP + D-Glucosamine <=> ADP + D-Glucosamine 6-phosphate (R01961, EC 2.7.1.1). Catalysed by hexokinase: HK2, HKDC1, HK1, HK3.
* N-Acetyl-D-galactosamine => N-Acetyl-alpha-D-galactosamine 1-phosphate. N-Acetyl-D-galactosamine + ATP <=> N-Acetyl-alpha-D-galactosamine 1-phosphate + ADP (R08967, EC 2.7.1.157). Catalysed by N-acetylgalactosamine kinase: GALK2 (118626112).

Modules complete in this genome
* UDP-Glc biosynthesis, Glc => UDP-Glc (M00549)
* UDP-Gal biosynthesis, Gal => UDP-Gal (M00554)
* UDP-GlcNAc biosynthesis, eukaryotes, Fru-6P => UDP-GlcNAc (M00892)
* CMP-Neu5Ac/Neu5Gc biosynthesis, animals, UDP-GlcNAc => CMP-Neu5Ac => CMP-Neu5Gc (M00955)
* GDP-L-Fuc biosynthesis, GDP-Man => GDP-L-Fuc (M01016)
* UDP-GlcNAc biosynthesis, GlcNAc => UDP-GlcNAc (M01003)
* GDP-Man biosynthesis, Man => GDP-Man (M01015)
* GDP-L-Fuc biosynthesis, L-Fuc => GDP-L-Fuc (M01001)
* GDP-Man biosynthesis, Fru-6P => GDP-Man (M01000)
